Methane metabolism in Cellulophaga lytica (strain ATCC 23178 / DSM 7489 / JCM 8516 / NBRC 14961 / NCIMB 1423 / VKM B-1433 / Cy l20)
Subsystem of Path2Models BMID000000141462, a genome-scale metabolic model of Cellulophaga lytica (strain ATCC 23178 / DSM 7489 / JCM 8516 / NBRC 14961 / NCIMB 1423 / VKM B-1433 / Cy l20). It holds 21 reactions and 35 genes.
The model assigns no subsystems; reactions are grouped by the KEGG pathway of their KEGG reaction, so a group may be only a fragment of its pathway. Arrows are two-way because the pipeline did not curate directions.

reaction | equation | compartment | EC | gene rule | PMID
MNXR2184_i: D-fructose-1,6-bisphosphate D-glyceraldehyde-3-phosphate-lyase (glycerone-phosphate-forming) | D-fructofuranose 1,6-bisphosphate(4-) ⇌ D-glyceraldehyde 3-phosphate + glycerone phosphate | intracellular | 4.1.2.13 | fbaA or MetaCyc_GHJM_663_MONOMER | -
MNXR39694_i: ATP:D-fructose-6-phosphate 1-phosphotransferase | H(+) + D-fructofuranose 1,6-bisphosphate(4-) + ADP ⇌ ATP + beta-D-fructofuranose 6-phosphate(2-) | intracellular | 2.7.1.11 | pfkA or fbp or MetaCyc_GHJM_2648_MONOMER | -
MNXR39683_i: D-Fructose-1,6-bisphosphate 1-phosphohydrolase | H2O + D-fructofuranose 1,6-bisphosphate(4-) ⇌ beta-D-fructofuranose 6-phosphate(2-) + phosphate | intracellular | 3.1.3.11 | fbp or pfkA or MetaCyc_GHJM_1781_MONOMER | -
MNXR3464_i: (S)-malate:NAD+ oxidoreductase | H(+) + NADH(2-) + oxaloacetate ⇌ NAD(+) + (S)-malate | intracellular | 1.1.1.299, 1.1.1.37, 1.1.1.38 | CELLY_RS11515 or MetaCyc_GHJM_2333_MONOMER | -
MNXR4184_i: 3-Phospho-D-glycerate:NAD+ 2-oxidoreductase | H(+) + NADH(2-) + 3-phospho-hydroxypyruvate ⇌ 3-phospho-D-glycerate + NAD(+) | intracellular | 1.1.1.95 | serA or CELLY_RS08810 or CELLY_RS15025 or MetaCyc_GHJM_1789_MONOMER or MetaCyc_GHJM_3044_MONOMER | -
MNXR4195_i: 2-Phospho-D-glycerate 2,3-phosphomutase | 3-phospho-D-glycerate ⇌ 2-phospho-D-glycerate | intracellular | 5.4.2.1, 5.4.2.4 | gpmI or MetaCyc_GHJM_2701_MONOMER or MetaCyc_GHJM_632_MONOMER | -
MNXR1898_i: 2-phospho-D-glycerate hydro-lyase (phosphoenolpyruvate-forming) | H2O + phosphoenolpyruvate ⇌ 2-phospho-D-glycerate | intracellular | 4.2.1.11 | eno or MetaCyc_GHJM_2214_MONOMER | -
MNXR640_i: methanol:NAD+ oxidoreductase | H(+) + NADH(2-) + formaldehyde ⇌ methanol + NAD(+) | intracellular | 1.1.1.244 | CELLY_RS15225 | -
MNXR10335_i: Methanol:oxygen oxidereductase | hydrogen peroxide + formaldehyde ⇌ methanol + dioxygen | intracellular | 1.1.3.13 | CELLY_RS15225 | -
MNXR14745_i: methanol:ferricytochrome-c oxidoreductase | 2 H(+) + 2 ferrocytochrome c + formaldehyde ⇌ methanol + 2 ferricytochrome c | intracellular | 1.1.2.7 | CELLY_RS15225 | -
MNXR32268_i: 3-Phosphoserine:2-oxoglutarate aminotransferase | 2-oxoglutarate + O-phospho-L-serine ⇌ 3-phospho-hydroxypyruvate + L-glutamate | intracellular | 2.6.1.52 | serC or MetaCyc_GHJM_3043_MONOMER | -
MNXR4381_i: phosphate:oxaloacetate carboxy-lyase (adding phosphate;phosphoenolpyruvate-forming) | H(+) + oxaloacetate + phosphate ⇌ CO(2) + H2O + phosphoenolpyruvate | intracellular | 4.1.1.31 | pckA | -
MNXR56605_i: pyruvate:ferredoxin 2-oxidoreductase (CoA-acetylating) | H(+) + CO(2) + reduced ferredoxin + acetyl-CoA(4-) ⇌ CoA + oxidized ferredoxin + pyruvate | intracellular | 1.2.7.-, 1.2.7.1 | lpdA or CELLY_RS09830 or pdhA or CELLY_RS10420 or lpdA | -
MNXR4414_i: ATP:pyruvate,water phosphotransferase | H2O + pyruvate + ATP ⇌ 2 H(+) + AMP + phosphoenolpyruvate + phosphate | intracellular | 2.7.9.2 | pyk | -
MNXR390_i: ATP:acetate phosphotransferase | acetyl phosphate(2-) + ADP ⇌ acetate + ATP | intracellular | 2.7.2.1, 2.7.2.15 | MetaCyc_GHJM_2151_MONOMER | -
MNXR453_i: Acetate:CoA ligase (AMP-forming) | diphosphate(3-) + AMP + acetyl-CoA(4-) ⇌ CoA + acetate + ATP | intracellular | 6.2.1.1 | acs or MetaCyc_GHJM_1943_MONOMER | -
MNXR4502_i: acetyl-CoA:phosphate acetyltransferase | CoA + acetyl phosphate(2-) ⇌ acetyl-CoA(4-) + phosphate | intracellular | 2.3.1.8 | MetaCyc_GHJM_1910_MONOMER | -
MNXR4486_i: O-phospho-L-serine phosphohydrolase | H2O + O-phospho-L-serine ⇌ L-serine + phosphate | intracellular | 3.1.3.2, 3.1.3.26, 3.1.3.3, 3.1.3.8 | - | -
MNXR2619_i: 5,10-Methylenetetrahydrofolate:glycine hydroxymethyltransferase | (6R)-5,10-methylenetetrahydrofolate + H2O + glycine ⇌ L-serine + (6S)-5,6,7,8-tetrahydrofolate | intracellular | 2.1.2.1 | glyA or gcvT or MetaCyc_GHJM_2708_MONOMER or MetaCyc_GHJM_2707_MONOMER | -
MNXR18595_i: 5,10-methylenetetrahydromethanopterin:glycine hydroxymethyltransferase | H2O + glycine + 5,10-methylenetetrahydromethanopterin(3-) ⇌ L-serine + 5,6,7,8-tetrahydromethanopterin(3-) | intracellular | 2.1.2.-, 2.1.2.1 | glyA | -
MNXR5465_i: L-Serine:glyoxylate aminotransferase | L-serine + glyoxylate ⇌ glycine + 3-hydroxypyruvate | intracellular | 2.6.1.45 | glyA | -

Genes: fbaA, MetaCyc_GHJM_663_MONOMER, eno, MetaCyc_GHJM_2214_MONOMER, gpmI, MetaCyc_GHJM_2701_MONOMER, MetaCyc_GHJM_632_MONOMER, pfkA, fbp, MetaCyc_GHJM_2648_MONOMER, MetaCyc_GHJM_1781_MONOMER, acs, MetaCyc_GHJM_1943_MONOMER, CELLY_RS11515, MetaCyc_GHJM_2333_MONOMER, serA, CELLY_RS08810, CELLY_RS15025, MetaCyc_GHJM_1789_MONOMER, MetaCyc_GHJM_3044_MONOMER, serC, MetaCyc_GHJM_3043_MONOMER, glyA, gcvT, MetaCyc_GHJM_2708_MONOMER, MetaCyc_GHJM_2707_MONOMER, CELLY_RS15225, lpdA, CELLY_RS09830, pdhA, CELLY_RS10420, pckA, pyk, MetaCyc_GHJM_2151_MONOMER, MetaCyc_GHJM_1910_MONOMER